One subsystem of EMBL GEMs bacterium SIT6, a genome-scale metabolic model of bacterium SIT6: 38 reactions and 7 genes.
The model file names no subsystems; reactions are grouped by the subsystem or pathway that their identifiers have in BiGG, VMH, KEGG or MetaCyc, so a group may be only a fragment of its pathway.

1. 2-acyl-glycerophospho-ethanolamine acyltransferase (n-C12:0)
   2-Acyl-sn-glycero-3-phosphoethanolamine (n-C12:0) + ATP + Dodecanoate (n-C12:0) -> AMP + Phosphatidylethanolamine (didodecanoyl, n-C12:0) + Diphosphate  (cytosol)

2. 2-acyl-glycerophospho-ethanolamine acyltransferase (n-C14:0)
   2-Acyl-sn-glycero-3-phosphoethanolamine (n-C14:0) + ATP + Tetradecanoate (n-C14:0) -> AMP + Phosphatidylethanolamine (ditetradecanoyl, n-C14:0) + Diphosphate  (cytosol)

3. 2-acyl-glycerophospho-ethanolamine acyltransferase (n-C14:1)
   2-Acyl-sn-glycero-3-phosphoethanolamine (n-C14:1) + ATP + Tetradecenoate (n-C14:1) -> AMP + Phosphatidylethanolamine (ditetradec-7-enoyl, n-C14:1) + Diphosphate  (cytosol)

4. Acyl-(acyl carrier protein):phosphate acyltransferase (C16:0)
   H+ + Palmitoyl-ACP (n-C16:0ACP) + Phosphate -> Acyl carrier protein + Hexadecanoyl-phosphate (n-C16:0)  (cytosol)

5. Acyl-phosphate:glycerol-3-phosphate acyltransferase (C16:0)
   Glycerol 3-phosphate + Hexadecanoyl-phosphate (n-C16:0) -> 1-hexadecanoyl-sn-glycerol 3-phosphate + H+ + Phosphate  (cytosol)
   Genes: WP_077216057.1

6. 1-hexadecanoyl-sn-glycerol 3-phosphate O-acyltransferase (n-C16:0), EC 2.3.1.51
   1-hexadecanoyl-sn-glycerol 3-phosphate + Palmitoyl-ACP (n-C16:0ACP) -> Acyl carrier protein + 1,2-dihexadecanoyl-sn-glycerol 3-phosphate  (cytosol)
   Genes: WP_062356286.1

7. CDP-diacylglycerol synthetase (n-C16:0), EC 2.7.7.41
   CTP + H+ + 1,2-dihexadecanoyl-sn-glycerol 3-phosphate -> CDP-1,2-dihexadecanoylglycerol + Diphosphate  (cytosol)
   Genes: WP_062355131.1

8. Phosphatidylglycerol synthase (n-C16:0), EC 2.7.8.5
   CDP-1,2-dihexadecanoylglycerol + Glycerol 3-phosphate -> CMP + H+ + Phosphatidylglycerophosphate (dihexadecanoyl, n-C16:0)  (cytosol)

9. Phosphatidylglycerol phosphate phosphatase (n-C16:0), EC 3.1.3.27
   H2O + Phosphatidylglycerophosphate (dihexadecanoyl, n-C16:0) -> Phosphatidylglycerol (dihexadecanoyl, n-C16:0) + Phosphate  (cytosol)

10. Acyl-(acyl carrier protein):phosphate acyltransferase (C18:0)
   H+ + Octadecanoyl-ACP (n-C18:0ACP) + Phosphate -> Acyl carrier protein + Octadecanoyl-phosphate (n-C18:0)  (cytosol)

11. Acyl-phosphate:glycerol-3-phosphate acyltransferase (C18:0)
   Glycerol 3-phosphate + Octadecanoyl-phosphate (n-C18:0) -> 1-octadecanoyl-sn-glycerol 3-phosphate + H+ + Phosphate  (cytosol)
   Genes: WP_077216057.1

12. 1-octadecanoyl-sn-glycerol 3-phosphate O-acyltransferase (n-C18:0), EC 2.3.1.51
   1-octadecanoyl-sn-glycerol 3-phosphate + Octadecanoyl-ACP (n-C18:0ACP) -> Acyl carrier protein + 1,2-dioctadecanoyl-sn-glycerol 3-phosphate  (cytosol)
   Genes: WP_062356286.1

13. CDP-diacylglycerol synthetase (n-C18:0), EC 2.7.7.41
   CTP + H+ + 1,2-dioctadecanoyl-sn-glycerol 3-phosphate -> CDP-1,2-dioctadecanoylglycerol + Diphosphate  (cytosol)
   Genes: WP_062355131.1

14. Phosphatidylserine syntase (n-C18:0), EC 2.7.8.8
   CDP-1,2-dioctadecanoylglycerol + L-Serine -> CMP + H+ + Phosphatidylserine (dioctadecanoyl, n-C18:0)  (cytosol)
   Genes: WP_062355649.1

15. Phosphatidylserine decarboxylase (n-C18:0), EC 4.1.1.65
   H+ + Phosphatidylserine (dioctadecanoyl, n-C18:0) -> CO2 + Phosphatidylethanolamine (dioctadecanoyl, n-C18:0)  (cytosol)

16. Acyl-(acyl carrier protein):phosphate acyltransferase (C18:1)
   H+ + Cis-octadec-11-enoyl-[acyl-carrier protein] (n-C18:1) + Phosphate -> Acyl carrier protein + Octadecanoyl-phosphate (n-C18:1)  (cytosol)

17. Acyl-phosphate:glycerol-3-phosphate acyltransferase (C18:1)
   Glycerol 3-phosphate + Octadecanoyl-phosphate (n-C18:1) -> 1-octadec-11-enoyl-sn-glycerol 3-phosphate + H+ + Phosphate  (cytosol)
   Genes: WP_077216057.1

18. 1-octadec-7-enoyl-sn-glycerol 3-phosphate O-acyltransferase (n-C18:1), EC 2.3.1.51
   1-octadec-11-enoyl-sn-glycerol 3-phosphate + Cis-octadec-11-enoyl-[acyl-carrier protein] (n-C18:1) -> Acyl carrier protein + 1,2-dioctadec-11-enoyl-sn-glycerol 3-phosphate  (cytosol)
   Genes: WP_062356286.1

19. CDP-diacylglycerol synthetase (n-C18:1), EC 2.7.7.41
   CTP + H+ + 1,2-dioctadec-11-enoyl-sn-glycerol 3-phosphate -> CDP-1,2-dioctadec-11-enoylglycerol + Diphosphate  (cytosol)
   Genes: WP_062355131.1

20. Phosphatidylserine syntase (n-C18:1), EC 2.7.8.8
   CDP-1,2-dioctadec-11-enoylglycerol + L-Serine -> CMP + H+ + Phosphatidylserine (dioctadec-11-enoyl, n-C18:1)  (cytosol)
   Genes: WP_062355649.1

21. Phosphatidylserine decarboxylase (n-C18:1), EC 4.1.1.65
   H+ + Phosphatidylserine (dioctadec-11-enoyl, n-C18:1) -> CO2 + Phosphatidylethanolamine (dioctadec-11-enoyl, n-C18:1)  (cytosol)

22. Diacylglycerol kinase (n-C16:0), EC 2.7.1.107
   1,2-Diacyl-sn-glycerol (dihexadecanoyl, n-C16:0) + ATP -> ADP + H+ + 1,2-dihexadecanoyl-sn-glycerol 3-phosphate  (cytosol)

23. Lysophospholipase L2 (2-acylglycerophosphoethanolamine, n-C18:0), EC 3.1.1.5
   2-Acyl-sn-glycero-3-phosphoethanolamine (n-C18:0) + H2O -> Sn-Glycero-3-phosphoethanolamine + H+ + Octadecanoate (n-C18:0)  (cytosol)

24. Glycerophosphodiester phosphodiesterase (Glycerophosphoethanolamine), EC 3.1.4.46
   Sn-Glycero-3-phosphoethanolamine + H2O -> Ethanolamine + Glycerol 3-phosphate + H+  (cytosol)
   Genes: WP_062356017.1

25. Glycerol-3-phosphate dehydrogenase (NAD), EC 1.1.1.94
   Glycerol 3-phosphate + NAD+ <-> Dihydroxyacetone phosphate + H+ + NADH  (cytosol)
   Genes: WP_062356309.1

26. Glycerol 3 phosphate dehydrogenase  menaquinone 7
   Glycerol 3-phosphate + Menaquinone 7 -> Dihydroxyacetone phosphate + Menaquinol 7  (cytosol)
   Genes: WP_062350900.1

27. Lysophospholipase L2 (2-acylglycerophosphoethanolamine, n-C18:1)
   2-Acyl-sn-glycero-3-phosphoethanolamine (n-C18:1) + H2O -> Sn-Glycero-3-phosphoethanolamine + H+ + Octadecenoate (n-C18:1)  (cytosol)

28. Lysophospholipase L2 (2-acylglycerophosphoglycerol, n-C16:0)
   2-Acyl-sn-glycero-3-phosphoglycerol (n-C16:0) + H2O -> Glycerophosphoglycerol + H+ + Hexadecanoate (n-C16:0)  (cytosol)

29. Glycerophosphodiester phosphodiesterase (Glycerophosphoglycerol), EC 3.1.4.46
   Glycerophosphoglycerol + H2O -> Glycerol + Glycerol 3-phosphate + H+  (cytosol)
   Genes: WP_062356017.1

30. 2-acyl-glycerophospho-ethanolamine acyltransferase (n-C16:0), EC 2.3.1.40
   2-Acyl-sn-glycero-3-phosphoethanolamine (n-C16:0) + ATP + Hexadecanoate (n-C16:0) -> AMP + Phosphatidylethanolamine (dihexadecanoyl, n-C16:0) + Diphosphate  (cytosol)

31. Phosphatidate phosphatase (periplasmic, n-C16:0), EC 3.1.3.4
   H2O + 1,2-dihexadecanoyl-sn-glycerol 3-phosphate -> 1,2-Diacyl-sn-glycerol (dihexadecanoyl, n-C16:0) + Phosphate  (periplasm)

32. Phospholipase A1 (phosphatidylethanolamine, n-C12:0) (periplasm)
   H2O + Phosphatidylethanolamine (didodecanoyl, n-C12:0) -> 2-Acyl-sn-glycero-3-phosphoethanolamine (n-C12:0) + Dodecanoate (n-C12:0) + H+  (periplasm)

33. Phospholipase A1 (phosphatidylethanolamine, n-C14:0) (periplasm)
   H2O + Phosphatidylethanolamine (ditetradecanoyl, n-C14:0) -> 2-Acyl-sn-glycero-3-phosphoethanolamine (n-C14:0) + H+ + Tetradecanoate (n-C14:0)  (periplasm)

34. Phospholipase A1 (phosphatidylethanolamine, n-C14:1) (periplasm)
   H2O + Phosphatidylethanolamine (ditetradec-7-enoyl, n-C14:1) -> 2-Acyl-sn-glycero-3-phosphoethanolamine (n-C14:1) + H+ + Tetradecenoate (n-C14:1)  (periplasm)

35. Phospholipase A1 (phosphatidylethanolamine, n-C16:0) (periplasm), EC 3.1.1.32
   H2O + Phosphatidylethanolamine (dihexadecanoyl, n-C16:0) -> 2-Acyl-sn-glycero-3-phosphoethanolamine (n-C16:0) + H+ + Hexadecanoate (n-C16:0)  (periplasm)

36. Phospholipase A1 (phosphatidylethanolamine, n-C18:0) (periplasm), EC 3.1.1.32
   H2O + Phosphatidylethanolamine (dioctadecanoyl, n-C18:0) -> 2-Acyl-sn-glycero-3-phosphoethanolamine (n-C18:0) + H+ + Octadecanoate (n-C18:0)  (periplasm)

37. Phospholipase A1 (phosphatidylethanolamine, n-C18:1) (periplasm)
   H2O + Phosphatidylethanolamine (dioctadec-11-enoyl, n-C18:1) -> 2-Acyl-sn-glycero-3-phosphoethanolamine (n-C18:1) + H+ + Octadecenoate (n-C18:1)  (periplasm)

38. Phospholipase A1 (phosphatidylglycerol, n-C16:0) (periplasm)
   H2O + Phosphatidylglycerol (dihexadecanoyl, n-C16:0) -> 2-Acyl-sn-glycero-3-phosphoglycerol (n-C16:0) + H+ + Hexadecanoate (n-C16:0)  (periplasm)

Genes: WP_062356286.1, WP_077216057.1, WP_062355131.1, WP_062356309.1, WP_062350900.1, WP_062356017.1, WP_062355649.1

Subsystem: Glycerophospholipid metabolism